Cardiolipin Biosynthesis CL(i-13:0/a-13:0/a-17:0/i-13:0)[rac] (SMP0408606)

Organism: Mus musculus
Category: Metabolite Pathway / Metabolic

Summary
Cardiolipin (CL) is an important component of the inner mitochondrial membrane where it constitutes about 20% of the total lipid composition. It is essential for the optimal function of numerous enzymes that are involved in mitochondrial energy metabolism (Wikipedia). Cardiolipin biosynthesis occurs mainly in the mitochondria, but there also exists an alternative synthesis route for CDP-diacylglycerol that takes place in the endoplasmic reticulum. This second route may supplement this pathway. All membrane-localized enzymes are coloured dark green in the image. First, dihydroxyacetone phosphate (or glycerone phosphate) from glycolysis is used by the cytosolic enzyme glycerol-3-phosphate dehydrogenase [NAD(+)] to synthesize sn-glycerol 3-phosphate. Second, the mitochondrial outer membrane enzyme glycerol-3-phosphate acyltransferase esterifies an acyl-group to the sn-1 position of sn-glycerol 3-phosphate to form 1-acyl-sn-glycerol 3-phosphate (lysophosphatidic acid or LPA). Third, the enzyme 1-acyl-sn-glycerol-3-phosphate acyltransferase converts LPA into phosphatidic acid (PA or 1,2-diacyl-sn-glycerol 3-phosphate) by esterifying an acyl-group to the sn-2 position of the glycerol backbone. PA is then transferred to the inner mitochondrial membrane to continue cardiolipin synthesis. Fourth, magnesium-dependent phosphatidate cytidylyltransferase catalyzes the conversion of PA into CDP-diacylglycerol. Fifth, CDP-diacylglycerol--glycerol-3-phosphate 3-phosphatidyltransferase synthesizes phosphatidylglycerophosphate (PGP). Sixth, phosphatidylglycerophosphatase and protein-tyrosine phosphatase dephosphorylates PGP to form phosphatidylglycerol (PG). Last, cardiolipin synthase catalyzes the synthesis of cardiolipin by transferring a phosphatidyl group from a second CDP-diacylglycerol to PG. It requires a divalent metal cation cofactor.

Proteins
Glycerol-3-phosphate dehydrogenase [NAD(+)], cytoplasmic (Gpd1, P13707); Glycerol-3-phosphate dehydrogenase [NAD(+)], cytoplasmic (Gpd1, Q5DTS5); 1-Acyl-sn-glycerol-3-phosphate acyltransferase epsilon (Agpat5, Q9D1E8); 1-acyl-sn-glycerol-3-phosphate acyltransferase epsilon (Agpat5, Q8CGN6); Phosphatidate cytidylyltransferase 2 (Cds2, Q99L43); Phosphatidate cytidylyltransferase 2 (Cds2, Q6NSU1); CDP-diacylglycerol--glycerol-3-phosphate 3-phosphatidyltransferase, mitochondrial (Pgs1, Q8BHF7); CDP-diacylglycerol--glycerol-3-phosphate 3-phosphatidyltransferase, mitochondrial (Pgs1, Q8R4R7); Phosphatidylglycerophosphatase and protein-tyrosine phosphatase 1 (Ptpmt1, Q66GT5); Phosphatidylglycerophosphatase and protein-tyrosine phosphatase 1 (Ptpmt1, Q9D622); Glycerol-3-phosphate acyltransferase; Cardiolipin synthase

Genes in the diagram
Gpam, Crls1

Metabolites
Anteisotridecanoyl-CoA; CDP-DG(a-17:0/i-13:0); CDP-DG(i-13:0/a-13:0); Coenzyme A; Cytidine monophosphate; Cytidine triphosphate; Dihydroxyacetone phosphate; Glycerol 3-phosphate; Hydrogen Ion; Isotridecanoyl-CoA; LysoPA(i-13:0/0:0); NAD; NADH; PA(i-13:0/a-13:0); PG(16:0/16:0); PGP(i-13:0/a-13:0); Phosphate; Pyrophosphate; Water

Reactions among these elements
1. Dihydroxyacetone phosphate + NADH => Glycerol 3-phosphate + NAD; catalyst: Glycerol-3-phosphate dehydrogenase [NAD(+)], cytoplasmic (Gpd1)
2. Isotridecanoyl-CoA + Glycerol 3-phosphate => Coenzyme A + LysoPA(i-13:0/0:0); catalyst: Glycerol-3-phosphate acyltransferase
3. LysoPA(i-13:0/0:0) + Anteisotridecanoyl-CoA => PA(i-13:0/a-13:0) + Coenzyme A; catalyst: 1-Acyl-sn-glycerol-3-phosphate acyltransferase epsilon
4. Cytidine triphosphate + PA(i-13:0/a-13:0) => Pyrophosphate + CDP-DG(i-13:0/a-13:0); catalyst: Phosphatidate cytidylyltransferase 2
5. CDP-DG(i-13:0/a-13:0) + Glycerol 3-phosphate => PGP(i-13:0/a-13:0) + Cytidine monophosphate; catalyst: CDP-diacylglycerol--glycerol-3-phosphate 3-phosphatidyltransferase, mitochondrial

References
PMID 3027100, PMID 3755721, PMID 3015943, PMID 1721057, PMID 16682971, PMID 16141072